One subsystem of CC (cumbof/muODE), a genome-scale metabolic model of an organism or community that the file does not name: 3 reactions and 1 gene.

- H2O + NAD + Vanillin => 2 H+ + NADH + Vanillate in the cytosol. vanillin:NAD oxidoreductase (EC 1.2.1.67), encoded by CP102277_1_2266.
- NAD + D-glucose-6-phosphate => H+ + NADH + 6-phospho-D-glucono-1-5-lactone in the cytosol. G6PDH1 (EC 1.2.1.64), encoded by CP102277_1_2266.
- H2O + NAD + Protocatechualdehyde <=> H+ + NADH + Protocatechuate in the cytosol. Vanillin: NAD oxidoreductase (34dhbald) (EC 1.2.1.67), encoded by CP102277_1_2266.

Subsystem: vanillin and vanillate degradation II